352_or_mb1_mdr_rdr_dp_mb2_lib_bz_fix (JorgeAEP/JorgeEspejel_MasterThesis): Inorganic polyphosphates metabolism
Organism: an organism or community that the file does not name
3 reactions and 2 genes.
The model file names no subsystems; reactions are grouped by the subsystem or pathway that their identifiers have in BiGG, VMH, KEGG or MetaCyc, so a group may be only a fragment of its pathway.

- H2O + Diphosphate -> 2 Phosphate + H+ in the cytosol. Inorganic diphosphatase, encoded by HDIOOA_00772.
- 47 GDP + Polyphosphate 50 -> 47 GTP + Inorganic triphosphate in the cytosol. Polyphosphate utilization  GDP dependent, encoded by HDIOOA_00837.
- 47 ATP + Inorganic triphosphate <-> 47 ADP + Polyphosphate 50 in the cytosol. Polyphosphate kinase  PolyP synthesis, encoded by HDIOOA_00837.

Genes: HDIOOA_00772, HDIOOA_00837